Sorghum_bicolor_SEED_model (dengxiao01/model_contorl): itaconate biosynthesis I
Organism: Sorghum bicolor
3 reactions.
The model file names no subsystems; reactions are grouped by the subsystem or pathway that their identifiers have in BiGG, VMH, KEGG or MetaCyc, so a group may be only a fragment of its pathway.

reaction | equation | compartment | EC | gene rule | PMID
rxn30639_d0: CisAconEquiv | cis-Aconitate [stroma_0] <=> cis-Aconitate [cytosol_0] | several | - | unknown gene | -
rxn30639_m0: CisAconEquiv | cis-Aconitate [mitochondria_0] <=> cis-Aconitate [cytosol_0] | several | - | unknown gene | -
rxn30639_x0: CisAconEquiv | cis-Aconitate [peroxisome_0] <=> cis-Aconitate [cytosol_0] | several | - | unknown gene | -